Propanoate metabolism in an organism or community that the file does not name
Subsystem of 709_or_mb1_mdr_rdr_dp_mb2_lib_bz_fix (emmaatlls/git_repository_emma), a genome-scale metabolic model of an organism or community that the file does not name. It holds 5 reactions and 3 genes.
The model file names no subsystems; reactions are grouped by the subsystem or pathway that their identifiers have in BiGG, VMH, KEGG or MetaCyc, so a group may be only a fragment of its pathway.

reaction | equation | compartment | EC | gene rule | PMID
ACS2: Acetyl-CoA synthase (propionate) | ATP + CoA + Propionate (n-C3:0) → AMP + Propanoyl-CoA + Diphosphate | cytosol | 6.2.1.17 | BFONLB_03420 or BFONLB_06782 | -
PACPT_1 | CoA + Propionyladenylate ⇌ AMP + Propanoyl-CoA | cytosol | - | BFONLB_03420 | -
PPCOAC: Propionyl-CoA carboxylase | ATP + Bicarbonate + Propanoyl-CoA → ADP + H+ + (S)-Methylmalonyl-CoA + Phosphate | cytosol | 6.4.1.3 | BFONLB_03421 | -
APAT_1 | ATP + Propionate (n-C3:0) ⇌ Diphosphate + Propionyladenylate | cytosol | - | BFONLB_03420 | -
MMTSAO: (S)-Methylmalonate semialdehyde:NAD+ oxidoreductase (CoA-propanoylating) | CoA + (S)-Methylmalonate semialdehyde + NAD+ → CO2 + NADH + Propanoyl-CoA | cytosol | 1.2.1.27 | - | -